Ubiquinone and other terpenoid-quinone biosynthesis in Croceibacter atlanticus (strain ATCC BAA-628 / HTCC2559 / KCTC 12090)
Subsystem of Path2Models BMID000000141338, a genome-scale metabolic model of Croceibacter atlanticus (strain ATCC BAA-628 / HTCC2559 / KCTC 12090). It holds 17 reactions and 18 genes.
The model assigns no subsystems; reactions are grouped by the KEGG pathway of their KEGG reaction, so a group may be only a fragment of its pathway. Arrows are two-way because the pipeline did not curate directions.

1. 4-(2-carboxyphenyl)-4-oxobutanoyl-CoA dehydratase (cyclizing), EC 4.1.3.36
   H2O + 1,4-dihydroxy-2-naphthoyl-CoA(4-) ⇌ H(+) + 4-(2'-carboxyphenyl)-4-oxobutyryl-CoA  (intracellular)
   Genes: CA2559_RS10425 [CA2559_10533] or MetaCyc_GHTE_2122_MONOMER
   KEGG R07263

2. O-Succinylbenzoate:CoA ligase (AMP-forming), EC 6.2.1.26
   diphosphate(3-) + AMP + 4-(2'-carboxyphenyl)-4-oxobutyryl-CoA ⇌ CoA + 2-succinatobenzoate + ATP  (intracellular)
   Genes: CA2559_RS08220 [CA2559_08306] or MetaCyc_GHTE_1670_MONOMER
   KEGG R04030

3. (1R,6R)-6-hydroxy-2-succinylcyclohexa-2,4-diene-1-carboxylate hydrolyase (2-succinylbenzoate-forming), EC 4.2.1.113
   2-succinatobenzoate + H2O ⇌ (1R,6R)-2-(3-carboxylatopropanoyl)-6-hydroxycyclohexa-2,4-diene-1-carboxylate  (intracellular)
   Genes: MetaCyc_GHTE_2237_MONOMER
   KEGG R04031

4. 2-succinyl-6-hydroxy-2,4-cyclohexadiene-1-carboxylate synthase, EC 4.2.99.20
   (1R,6R)-2-(3-carboxylatopropanoyl)-6-hydroxycyclohexa-2,4-diene-1-carboxylate + pyruvate ⇌ 2-succinyl-5-enolpyruvyl-6-hydroxy-3-cyclohexene-1-carboxylate  (intracellular)
   Genes: MetaCyc_GHTE_2237_MONOMER
   KEGG R08166

5. 2-succinyl-5-enolpyruvyl-6-hydroxy-3-cyclohexene-1-carboxylate synthase, EC 2.2.1.9
   H(+) + 2-oxoglutarate + isochorismate(2-) ⇌ CO(2) + 2-succinyl-5-enolpyruvyl-6-hydroxy-3-cyclohexene-1-carboxylate  (intracellular)
   Genes: menD [CA2559_11118] or MetaCyc_GHTE_2237_MONOMER
   KEGG R08165

6. 4-Hydroxyphenylpyruvate:oxygen oxidoreductase (hydroxylating,decarboxylating), EC 1.13.11.27
   CO(2) + homogentisate ⇌ 3-(4-hydroxyphenyl)pyruvate + dioxygen  (intracellular)
   Genes: hppD [CA2559_02600] or MetaCyc_GHTE_530_MONOMER
   KEGG R02521

7. L-tyrosine:2-oxoglutarate aminotransferase, EC 2.6.1.1, 2.6.1.5, 2.6.1.57, 2.6.1.9
   2-oxoglutarate + L-tyrosine zwitterion ⇌ 3-(4-hydroxyphenyl)pyruvate + L-glutamate  (intracellular)
   Genes: CA2559_RS07335 [CA2559_07350] or CA2559_RS07805 [CA2559_07891] or hisC [CA2559_09006]
   KEGG R00734

8. all-trans-polyprenyl diphosphate:1,4-dihydroxy-2-naphthoate polyprenyltransferase, EC 2.5.1.74
   1,4-dihydroxy-2-naphthoate + all-trans-Octaprenyl diphosphate ⇌ diphosphate(3-) + CO(2) + 2-Demethylmenaquinone  (intracellular)
   Genes: menA [CA2559_11273]
   KEGG R05617

9. S-adenosyl-L-methione:demethylmenaquinone methyltransferase, EC 2.1.1.163
   H(+) + S-adenosyl-L-homocysteine + Menaquinone ⇌ S-adenosyl-L-methionine + 2-Demethylmenaquinone  (intracellular)
   Genes: ubiE [CA2559_12248]
   KEGG R04993

10. R06859, EC 2.1.1.163
   H(+) + Phylloquinone + S-adenosyl-L-homocysteine ⇌ S-adenosyl-L-methionine + demethylphylloquinone  (intracellular)
   Genes: ubiE [CA2559_12248]
   KEGG R06859

11. R06858, EC 2.5.1.-
   1,4-dihydroxy-2-naphthoate + Phytyl diphosphate ⇌ diphosphate(3-) + CO(2) + demethylphylloquinone  (intracellular)
   Genes: menA [CA2559_11273]
   KEGG R06858

12. Polyisopentenylpyrolinate:4-hydroxybenzoate nonaprenyltransferase, EC 2.5.1.-, 2.5.1.39
   H(+) + diphosphate(3-) + 4-Hydroxy-3-polyprenylbenzoate ⇌ 4-hydroxybenzoate + all-trans-Polyprenyl diphosphate  (intracellular)
   Genes: CA2559_RS04615 [CA2559_04595] or CA2559_RS11855 [CA2559_12008]
   KEGG R05000

13. all-trans-octaprenyl-diphosphate:4-hydroxybenzoate 3-octaprenyltransferase, EC 2.5.1.-, 2.5.1.39
   4-hydroxybenzoate + all-trans-Octaprenyl diphosphate ⇌ diphosphate(3-) + 4-hydroxy-3-octaprenylbenzoate  (intracellular)
   Genes: CA2559_RS04615 [CA2559_04595] or CA2559_RS11855 [CA2559_12008]
   KEGG R05615

14. R08774, EC 2.1.1.201
   S-adenosyl-L-homocysteine + 2-Polyprenyl-3-methyl-6-methoxy-1,4-benzoquinone ⇌ S-adenosyl-L-methionine + 2-Polyprenyl-6-methoxy-1,4-benzoquinone  (intracellular)
   Genes: ubiE [CA2559_12248]
   KEGG R08774

15. methyltransferase, EC 2.1.1.163, 2.1.1.201
   H(+) + S-adenosyl-L-homocysteine + 2-Octaprenyl-3-methyl-6-methoxy-1,4-benzoquinone ⇌ S-adenosyl-L-methionine + 6-methoxy-2-octaprenyl-1,4-benzoquinone  (intracellular)
   Genes: ubiE [CA2559_12248]
   KEGG R04990

16. chorismate hydroxymutase, EC 5.4.4.2, 5.4.99.6
   chorismate(2-) ⇌ isochorismate(2-)  (intracellular)
   Genes: CA2559_RS09815 [CA2559_09908] or MetaCyc_GHTE_1996_MONOMER
   KEGG R01717

17. 1,4-dihydroxy-2-naphthoyl-CoA hydrolase, EC 3.1.2.28
   H2O + 1,4-dihydroxy-2-naphthoyl-CoA(4-) ⇌ H(+) + CoA + 1,4-dihydroxy-2-naphthoate  (intracellular)
   Genes: MetaCyc_GHTE_2563_MONOMER
   KEGG R07262